Starch and sucrose metabolism in Marinomonas mediterranea MMB-1
Subsystem of KBase model GCF_000192865.1, a genome-scale metabolic model of Marinomonas mediterranea MMB-1. It holds 4 reactions and 4 genes.
The model file names no subsystems; reactions are grouped by the subsystem or pathway that their identifiers have in BiGG, VMH, KEGG or MetaCyc, so a group may be only a fragment of its pathway.

reaction | equation | compartment | EC | gene rule | PMID
maltose glucohydrolase | H2O + Maltose → 2 D-Glucose | cytosol | 3.2.1.20 | MARME_RS11430 | -
Sucrose 6-phosphate fructohydrolase | H2O + 6-Phosphosucrose ⇌ D-glucose-6-phosphate + D-Fructose | cytosol | 3.2.1.26 | MARME_RS19005 | -
sucrose:phosphate alpha-D-glucosyltransferase | Phosphate + Sucrose ⇌ D-Fructose + Glucose-1-phosphate | cytosol | 2.4.1.7 | MARME_RS04110 | -
ATP:alpha-D-glucose-1-phosphate adenylyltransferase | ATP + Glucose-1-phosphate ⇌ PPi + ADPglucose | cytosol | 2.7.7.27 | MARME_RS05540 | -

Genes: MARME_RS11430, MARME_RS05540, MARME_RS19005, MARME_RS04110